MetaCyc:L-aspartate biosynthesis in an organism or community that the file does not name
Subsystem of Model Exported from COBRA Toolbox (emilpaulitz/PCM), a genome-scale metabolic model of an organism or community that the file does not name. It holds 4 reactions and 2 genes.

- alpha-Ketoglutarate, 2-Oxoglutarate + Aspartate + 0.0205236 prot_G00440 → Glutamate + Oxaloacetate in the chloroplast. L-Aspartate:2-oxoglutarate aminotransferase (EC 2.6.1.1), encoded by ATSah_0_2G23330.
- Glutamate + Oxaloacetate + 0.0205236 prot_G00440 → alpha-Ketoglutarate, 2-Oxoglutarate + Aspartate in the chloroplast. L-Aspartate:2-oxoglutarate aminotransferase (reversible) (EC 2.6.1.1), encoded by ATSah_0_2G23330.
- alpha-Ketoglutarate, 2-Oxoglutarate + Aspartate + 0.020618 prot_G00974 → Glutamate + Oxaloacetate in the chloroplast. L-Aspartate:2-oxoglutarate aminotransferase (EC 2.6.1.1), encoded by ATSah_0_4G40260.
- Glutamate + Oxaloacetate + 0.020618 prot_G00974 → alpha-Ketoglutarate, 2-Oxoglutarate + Aspartate in the chloroplast. L-Aspartate:2-oxoglutarate aminotransferase (reversible) (EC 2.6.1.1), encoded by ATSah_0_4G40260.

Genes: ATSah_0_2G23330, ATSah_0_4G40260